# Nitrotoluene degradation - Pseudomonas putida HB3267
KEGG pathway ppuh00633
Organism: Pseudomonas putida HB3267 (Prokaryotes > Bacteria > other Gammaproteobacteria > Pseudomonas)
The steps and any description are KEGG's general ones. This genome's genes are matched to them by orthology.
Class: Metabolism > Xenobiotics biodegradation and metabolism

## Reactions
Trinitrotoluene => 4-Hydroxylamino-2,6-dinitrotoluene. Trinitrotoluene + 2 NADPH + 2 H+ <=> 4-Hydroxylamino-2,6-dinitrotoluene + 2 NADP+ + H2O (R08014, EC 1.-.-.-). Catalysed by nitroreductase / dihydropteridine reductase: B479_16340; N-ethylmaleimide reductase: B479_10825.
Trinitrotoluene => 4-Hydroxylamino-2,6-dinitrotoluene. Trinitrotoluene + 2 NADH + 2 H+ <=> 4-Hydroxylamino-2,6-dinitrotoluene + 2 NAD+ + H2O (R08017, EC 1.-.-.-). Catalysed by nitroreductase / dihydropteridine reductase: B479_16340; N-ethylmaleimide reductase: B479_10825.
Trinitrotoluene => 2-Hydroxylamino-4,6-dinitrotoluene. Trinitrotoluene + 2 NADH + 2 H+ <=> 2-Hydroxylamino-4,6-dinitrotoluene + 2 NAD+ + H2O (R08042, EC 1.-.-.-). Catalysed by nitroreductase / dihydropteridine reductase: B479_16340; N-ethylmaleimide reductase: B479_10825.
